ectoine biosynthesis in an organism or community that the file does not name
Subsystem of bsubtilis (hollowjellyfish0405/GEM-Analysis-gapseq-AlphaGEM-Zebrafish), a genome-scale metabolic model of an organism or community that the file does not name. It holds 3 reactions and 4 genes.

reaction | equation | compartment | EC | gene rule | PMID
rxn00337_c0: ATP:L-aspartate 4-phosphotransferase | ATP + L-Aspartate ⇌ ADP + 4-Phospho-L-aspartate | cytosol | 2.7.2.4 | sp_P08495_P08495 or sp_Q04795_Q04795 | -
rxn01643_c0: L-Aspartate-4-semialdehyde:NADP+ oxidoreductase (phosphorylating) | Phosphate + NADP + L-Aspartate4-semialdehyde ⇌ H+ + NADPH + 4-Phospho-L-aspartate | cytosol | 1.2.1.11 | sp_Q04797_Q04797 | -
rxn04786_c0: L-2,4-diaminobutyrate:2-oxoglutarate 4-aminotransferase | L-Glutamate + L-Aspartate4-semialdehyde ⇌ 2-Oxoglutarate + L-2,4-Diaminobutyrate | cytosol | 2.6.1.76 | sp_P94427_P94427 | -